# Biosynthesis of secondary metabolites - Nocardiopsis akebiae (part 2 of 3)
KEGG pathway nake01110
Organism: Nocardiopsis akebiae (Prokaryotes > Bacteria > Actinomycetota > Nocardiopsis)
Derived from the reference map by orthology, which does not show that the pathway is active here.

## Shikimate pathway, phosphoenolpyruvate + erythrose-4P => chorismate (module M00022, partly present)
4) 3-Dehydroshikimate <=> Shikimate. Reaction R02413. No gene is listed for this step.
5) Shikimate <=> Shikimate 3-phosphate. ATP + Shikimate <=> ADP + Shikimate 3-phosphate (R02412, EC 2.7.1.71). Catalysed by shikimate kinase: KGD83_21240.
6) Shikimate 3-phosphate <=> 5-O-(1-Carboxyvinyl)-3-phosphoshikimate. Phosphoenolpyruvate + Shikimate 3-phosphate <=> Orthophosphate + 5-O-(1-Carboxyvinyl)-3-phosphoshikimate (R03460, EC 2.5.1.19). Catalysed by 3-phosphoshikimate 1-carboxyvinyltransferase: aroA (KGD83_06305), aroA (KGD83_08780).
7) 5-O-(1-Carboxyvinyl)-3-phosphoshikimate <=> Chorismate. 5-O-(1-Carboxyvinyl)-3-phosphoshikimate <=> Chorismate + Orthophosphate (R01714, EC 4.2.3.5). Catalysed by chorismate synthase: aroC (KGD83_21245).

## Trehalose biosynthesis, D-glucose-1P => trehalose (module M00565, partly present)
1) D-Glucose 1-phosphate <=> ADP-glucose. Reaction R00948. No gene is listed for this step.
2) ADP-glucose <=> Amylose. Reaction R02421. No gene is listed for this step.
3) Amylose <=> Starch (R02110, EC 2.4.1.18). Catalysed by 1,4-alpha-glucan branching enzyme: glgB (KGD83_24600).
4) Starch <=> Maltodextrin. Starch + n H2O <=> (n+1) Maltodextrin (R11261, EC 3.2.1.68). Catalysed by isoamylase: glgX (KGD83_11470).
5) Maltodextrin <=> 1-alpha-D-[(1->4)-alpha-D-Glucosyl](n-1)-alpha-D-glucopyranoside (R01824, EC 5.4.99.15). Catalysed by (1->4)-alpha-D-glucan 1-alpha-D-glucosylmutase: treY (KGD83_14210).
6) 1-alpha-D-[(1->4)-alpha-D-Glucosyl](n-1)-alpha-D-glucopyranoside <=> alpha,alpha-Trehalose. 1-alpha-D-[(1->4)-alpha-D-Glucosyl](n-1)-alpha-D-glucopyranoside + H2O <=> alpha,alpha-Trehalose + Maltodextrin (R11256, EC 3.2.1.141). Catalysed by maltooligosyltrehalose trehalohydrolase: treZ (KGD83_14220).

## Phenylalanine biosynthesis, chorismate => phenylpyruvate => phenylalanine (module M00024, partly present)
1) Chorismate <=> Prephenate (R01715, EC 5.4.99.5). Catalysed by chorismate mutase: KGD83_18505; chorismate mutase: aroH (KGD83_20715).
2) Prephenate <=> Phenylpyruvate. Prephenate <=> Phenylpyruvate + H2O + CO2 (R01373, EC 4.2.1.51). Catalysed by prephenate dehydratase: pheA (KGD83_00425).
3) Phenylpyruvate <=> L-Phenylalanine. L-Phenylalanine + 2-Oxoglutarate <=> Phenylpyruvate + L-Glutamate (R00694, EC 2.6.1.1, 2.6.1.9). Catalysed by aspartate aminotransferase: KGD83_22705, KGD83_26205; histidinol-phosphate aminotransferase: hisC, KGD83_07905, KGD83_09635.

## dTDP-D-forosamine biosynthesis (module M00802, partly present)
1) dTDP-4-oxo-6-deoxy-D-glucose <=> dTDP-3,4-dioxo-2,6-dideoxy-D-glucose. dTDP-4-oxo-6-deoxy-D-glucose <=> dTDP-3,4-dioxo-2,6-dideoxy-D-glucose + H2O (R05518, EC 4.2.1.159). Catalysed by dTDP-4-dehydro-6-deoxy-alpha-D-glucopyranose 2,3-dehydratase: KGD83_01615.
2) dTDP-3,4-dioxo-2,6-dideoxy-D-glucose <=> dTDP-4-oxo-2,6-dideoxy-D-glucose. dTDP-3,4-dioxo-2,6-dideoxy-D-glucose + NADPH + H+ <=> dTDP-4-oxo-2,6-dideoxy-D-glucose + NADP+ (R05526, EC 1.1.1.384). Catalysed by dTDP-3,4-didehydro-2,6-dideoxy-alpha-D-glucose 3-reductase: KGD83_01665.
3) dTDP-4-oxo-2,6-dideoxy-D-glucose <=> dTDP-4-oxo-2,3,6-trideoxy-D-glucose. dTDP-4-oxo-2,6-dideoxy-D-glucose + Reduced ferredoxin + H+ <=> dTDP-4-oxo-2,3,6-trideoxy-D-glucose + H2O + Oxidized ferredoxin (R08930, EC 4.2.1.164). Catalysed by dTDP-4-dehydro-2,6-dideoxy-D-glucose 3-dehydratase: rfbH (KGD83_01670).
4) dTDP-4-oxo-2,3,6-trideoxy-D-glucose <=> dTDP-4-amino-2,3,4,6-tetradeoxy-D-glucose. Reaction R08931. No gene is listed for this step.
5) dTDP-4-amino-2,3,4,6-tetradeoxy-D-glucose <=> dTDP-D-forosamine. Reaction R08932. No gene is listed for this step.

## Ergothioneine biosynthesis, bacteria, histidine => ergothioneine (module M01062, partly present)
1) L-Glutamate + L-Cysteine => gamma-L-Glutamyl-L-cysteine. ATP + L-Glutamate + L-Cysteine <=> ADP + Orthophosphate + gamma-L-Glutamyl-L-cysteine (R00894, EC 6.3.2.2). Catalysed by glutamate---cysteine ligase: egtA (KGD83_22525).
2) New starting compound: L-Histidine => Hercynine. L-Histidine + 3 S-Adenosyl-L-methionine + H+ <=> Hercynine + 3 S-Adenosyl-L-homocysteine (R01169, EC 2.1.1.44). Catalysed by L-histidine Nalpha-methyltransferase: egtD (KGD83_22510).
3) gamma-L-Glutamyl-L-cysteine + Hercynine => gamma-L-Glutamyl-S-(hercyn-2-yl)-L-cysteine S-oxide. Hercynine + gamma-L-Glutamyl-L-cysteine + Oxygen <=> gamma-L-Glutamyl-S-(hercyn-2-yl)-L-cysteine S-oxide + H2O (R11013, EC 1.14.99.50). Catalysed by gamma-glutamyl hercynylcysteine S-oxide synthase: egtB (KGD83_22520).
4) gamma-L-Glutamyl-S-(hercyn-2-yl)-L-cysteine S-oxide => S-(Hercyn-2-yl)-L-cysteine S-oxide. gamma-L-Glutamyl-S-(hercyn-2-yl)-L-cysteine S-oxide + H2O <=> S-(Hercyn-2-yl)-L-cysteine S-oxide + L-Glutamate (R11021, EC 3.5.1.118). Catalysed by gamma-glutamyl hercynylcysteine S-oxide hydrolase: egtC (KGD83_22515).
5) S-(Hercyn-2-yl)-L-cysteine S-oxide => Ergothioneine. Reaction R11023. No gene is listed for this step.

## dTDP-D-desosamine biosynthesis (module M00797, partly present)
1) dTDP-4-oxo-6-deoxy-D-glucose <=> dTDP-4-amino-4,6-dideoxy-D-glucose. Reaction R02773. No gene is listed for this step.
2) dTDP-4-amino-4,6-dideoxy-D-glucose <=> dTDP-3-oxo-4,6-dideoxy-D-glucose. Reaction R08583. No gene is listed for this step.
3) dTDP-3-oxo-4,6-dideoxy-D-glucose <=> dTDP-3-amino-3,4,6-trideoxy-D-glucose. dTDP-3-oxo-4,6-dideoxy-D-glucose + L-Glutamate <=> dTDP-3-amino-3,4,6-trideoxy-D-glucose + 2-Oxoglutarate (R06426, EC 2.6.1.106). Catalysed by dTDP-3-amino-2,3,6-trideoxy-4-keto-D-glucose/dTDP-3-amino-3,4,6-trideoxy-alpha-D-glucose/dTDP-2,6-dideoxy-D-kanosamine transaminase: KGD83_01610.
4) dTDP-3-amino-3,4,6-trideoxy-D-glucose <=> dTDP-D-desosamine. dTDP-3-amino-3,4,6-trideoxy-D-glucose + 2 S-Adenosyl-L-methionine <=> dTDP-D-desosamine + 2 S-Adenosyl-L-homocysteine (R06427, EC 2.1.1.234). Catalysed by dTDP-3-amino-3,4,6-trideoxy-alpha-D-glucopyranose N,N-dimethyltransferase: KGD83_01495.

## dTDP-L-Rha biosynthesis, Glc-1P => dTDP-L-Rha (module M00793, partly present)
1) D-Glucose 1-phosphate <=> dTDP-glucose. dTTP + D-Glucose 1-phosphate <=> Diphosphate + dTDP-glucose (R02328, EC 2.7.7.24). Catalysed by glucose-1-phosphate thymidylyltransferase: rfbA (KGD83_01530).
2) dTDP-glucose <=> dTDP-4-oxo-6-deoxy-D-glucose. dTDP-glucose <=> dTDP-4-oxo-6-deoxy-D-glucose + H2O (R06513, EC 4.2.1.46). Catalysed by dTDP-glucose 4,6-dehydratase: rfbB (KGD83_01535), KGD83_17960.
3) dTDP-4-oxo-6-deoxy-D-glucose <=> dTDP-4-dehydro-beta-L-rhamnose. Reaction R06514. No gene is listed for this step.
4) dTDP-4-dehydro-beta-L-rhamnose <=> dTDP-L-rhamnose. Reaction R02777. No gene is listed for this step.

## Zeaxanthin biosynthesis, lycopene => beta-carotene => zeaxanthin (module M01045, partly present)
1) Lycopene <=> gamma-Carotene (R05341, EC 5.5.1.19). Catalysed by lycopene beta-cyclase: KGD83_07350.
2) gamma-Carotene <=> beta-Carotene (R03824, EC 5.5.1.19). Catalysed by lycopene beta-cyclase: KGD83_07350.
3) beta-Carotene <=> beta-Cryptoxanthin. Reaction R07558. No gene is listed for this step.
4) beta-Cryptoxanthin <=> Zeaxanthin. Reaction R07559. No gene is listed for this step.

## Further reactions
- Malonyl-CoA <=> 3,5,7,9,11,13,15-Heptaoxo-hexadecanoyl-[acp]. 8 Malonyl-CoA + Acyl-carrier protein <=> 3,5,7,9,11,13,15-Heptaoxo-hexadecanoyl-[acp] + 8 CO2 + 8 CoA (R09258, EC 2.3.1.-). Catalysed by minimal PKS chain-length factor (CLF/KS beta): KGD83_03910.
- 3,5,7,9,11,13,15-Heptaoxo-hexadecanoyl-[acp] <=> 7,9,12-Octaketide intermediate 1 (R09259). Catalysed by minimal PKS chain-length factor (CLF/KS beta): KGD83_03910.
- 7,9,12-Octaketide intermediate 3 <=> Octaketide bicyclic intermediate. 7,9,12-Octaketide intermediate 3 <=> Octaketide bicyclic intermediate + H2O (R09305, EC 4.-.-.-). Catalysed by cyclase: KGD83_19390.
- Malonamoyl-[acyl-carrier protein] + Malonyl-CoA <=> 18-Carbamoyl-3,5,7,9,11,13,15,17-octaoxooctadecanoyl-[acp]. Malonamoyl-[acyl-carrier protein] + 8 Malonyl-CoA <=> 18-Carbamoyl-3,5,7,9,11,13,15,17-octaoxooctadecanoyl-[acp] + 8 CO2 + 8 CoA (R11516, EC 2.3.1.260). Catalysed by minimal PKS chain-length factor (CLF/KS beta): KGD83_03910.
- Malonyl-CoA <=> 3,5,7,9,11,13,15,17,19-Nonaoxo-eicosanoyl-[acp]. 10 Malonyl-CoA + Acyl-carrier protein <=> 3,5,7,9,11,13,15,17,19-Nonaoxo-eicosanoyl-[acp] + 10 CO2 + 10 CoA (R06643, EC 2.3.1.235, 2.3.1.-). Catalysed by minimal PKS chain-length factor (CLF/KS beta): KGD83_03910.
- OPC8-CoA <=> trans-2-Enoyl-OPC8-CoA. OPC8-CoA + FAD <=> trans-2-Enoyl-OPC8-CoA + FADH2 (R07888, EC 1.3.3.6). Catalysed by acyl-CoA oxidase: KGD83_09510.
- 3-Oxo-OPC8-CoA <=> OPC6-CoA. OPC6-CoA + Acetyl-CoA <=> CoA + 3-Oxo-OPC8-CoA (R07891, EC 2.3.1.16). Catalysed by acetyl-CoA acyltransferase: KGD83_11395.
- OPC6-CoA <=> trans-2-Enoyl-OPC6-CoA. OPC6-CoA + FAD <=> trans-2-Enoyl-OPC6-CoA + FADH2 (R07892, EC 1.3.3.6). Catalysed by acyl-CoA oxidase: KGD83_09510.
- 3-Oxo-OPC6-CoA <=> OPC4-CoA. OPC4-CoA + Acetyl-CoA <=> CoA + 3-Oxo-OPC6-CoA (R07895, EC 2.3.1.16). Catalysed by acetyl-CoA acyltransferase: KGD83_11395.
- OPC4-CoA <=> trans-2-Enoyl-OPC4-CoA. OPC4-CoA + FAD <=> trans-2-Enoyl-OPC4-CoA + FADH2 (R07896, EC 1.3.3.6). Catalysed by acyl-CoA oxidase: KGD83_09510.
- 3-Oxo-OPC4-CoA <=> (+)-7-Isojasmonic acid CoA. (+)-7-Isojasmonic acid CoA + Acetyl-CoA <=> CoA + 3-Oxo-OPC4-CoA (R07899, EC 2.3.1.16). Catalysed by acetyl-CoA acyltransferase: KGD83_11395.
- Acetyl-CoA <=> Acetoacetyl-CoA. 2 Acetyl-CoA <=> CoA + Acetoacetyl-CoA (R00238, EC 2.3.1.16, 2.3.1.9). Catalysed by acetyl-CoA C-acetyltransferase: KGD83_04435, KGD83_24040, KGD83_25400; acetyl-CoA acyltransferase: KGD83_11395.
- Isopentenyl phosphate <=> Isopentenyl diphosphate. ATP + Isopentenyl phosphate <=> ADP + Isopentenyl diphosphate (R10093, EC 2.7.4.26). Catalysed by isopentenyl phosphate kinase: KGD83_08815.
- Glycolate + Oxygen <=> Glyoxylate + Hydrogen peroxide (R00475, EC 1.1.3.15). Catalysed by glycolate dehydrogenase FAD-linked subunit: KGD83_15530, KGD83_22315; glycolate dehydrogenase FAD-binding subunit: KGD83_22320; glycolate dehydrogenase iron-sulfur subunit: KGD83_22325.
- Hydrogen peroxide <=> Oxygen. 2 Hydrogen peroxide <=> Oxygen + 2 H2O (R00009, EC 1.11.1.6). Catalysed by catalase: KGD83_00710, KGD83_02200, KGD83_12000.
- Glyoxylate + L-Glutamate <=> 2-Oxoglutarate + Glycine. Glycine + 2-Oxoglutarate <=> Glyoxylate + L-Glutamate (R00372, EC 2.6.1.-). Catalysed by 2-aminoadipate transaminase: KGD83_14370.
- Glycine <=> L-Serine. 5,10-Methylenetetrahydrofolate + Glycine + H2O <=> Tetrahydrofolate + L-Serine (R00945, EC 2.1.2.1). Catalysed by glycine hydroxymethyltransferase: KGD83_23665.
- Glycine <=> Ammonia. Glycine + Tetrahydrofolate + NAD+ <=> 5,10-Methylenetetrahydrofolate + Ammonia + CO2 + NADH + H+ (R01221, EC 1.4.1.27). Catalysed by glycine cleavage system P protein (glycine dehydrogenase): gcvP (KGD83_18440); dihydrolipoyl dehydrogenase: lpdA (KGD83_20885), lpdA (KGD83_28200); glycine cleavage system T protein (aminomethyltransferase): gcvT (KGD83_23655); glycine cleavage system H protein: gcvH (KGD83_20365), gcvH (KGD83_23660).
- 2-Methoxy-6-all-trans-polyprenyl-1,4-benzoquinol <=> 5-Methoxy-2-methyl-3-(all-trans-polyprenyl)benzene-1,4-diol. S-Adenosyl-L-methionine + 2-Methoxy-6-all-trans-polyprenyl-1,4-benzoquinol <=> S-Adenosyl-L-homocysteine + 5-Methoxy-2-methyl-3-(all-trans-polyprenyl)benzene-1,4-diol (R09737, EC 2.1.1.201). Catalysed by demethylmenaquinone methyltransferase / 2-methoxy-6-polyprenyl-1,4-benzoquinol methylase: KGD83_26535.
- D-Fructose 6-phosphate <=> D-Mannose 6-phosphate. D-Mannose 6-phosphate <=> D-Fructose 6-phosphate (R00772, EC 5.3.1.8). Catalysed by mannose-6-phosphate isomerase: KGD83_17170, manA (KGD83_19960).
- D-Mannose 6-phosphate <=> D-Mannose 1-phosphate (R01818, EC 5.4.2.8). Catalysed by phosphomannomutase: KGD83_06410, KGD83_09390; mannose-1-phosphate guanylyltransferase / phosphomannomutase: KGD83_18460.
- D-Mannose 1-phosphate <=> GDP-mannose. GTP + D-Mannose 1-phosphate <=> Diphosphate + GDP-mannose (R00885, EC 2.7.7.13). Catalysed by mannose-1-phosphate guanylyltransferase / phosphomannomutase: KGD83_18460.
- Anthraniloyl-CoA <=> 2-Methylquinolin-4-ol. Anthraniloyl-CoA + 2 Malonyl-CoA <=> 2-Methylquinolin-4-ol + 3 CO2 + 3 CoA (R12049, EC 2.3.1.-). Catalysed by acyl carrier protein: KGD83_10845, KGD83_16355.
- Indoleglycerol phosphate <=> Indole. Indoleglycerol phosphate <=> Indole + D-Glyceraldehyde 3-phosphate (R02340, EC 4.2.1.20). Catalysed by tryptophan synthase alpha chain: KGD83_09725; tryptophan synthase beta chain: trpB.
- L-Methionine <=> S-Adenosyl-L-methionine. Orthophosphate + Diphosphate + S-Adenosyl-L-methionine <=> ATP + L-Methionine + H2O (R00177, EC 2.5.1.6). Catalysed by S-adenosylmethionine synthetase: metK (KGD83_10145).
- Protomycinolide IV <=> Mycinamicin VIII. dTDP-D-desosamine + Protomycinolide IV <=> Mycinamicin VIII + dTDP (R10876, EC 2.4.1.-). Catalysed by protomycinolide IV desosaminyltransferase: KGD83_01525, KGD83_01580, KGD83_01600, KGD83_01620, KGD83_01660.
- L-4-Hydroxyphenylglycine + L-Arginine + L-Serine <=> Nocardicin G. 5 ATP + 3 L-4-Hydroxyphenylglycine + L-Arginine + L-Serine + H2O <=> 5 AMP + 5 Diphosphate + Nocardicin G + L-4-Hydroxyphenylglycyl-L-arginine (R10880). Catalysed by MbtH protein: KGD83_03460, KGD83_04025.
- 3-Phosphonopyruvate <=> Phosphonoacetaldehyde. 3-Phosphonopyruvate <=> Phosphonoacetaldehyde + CO2 (R04053, EC 4.1.1.82). Catalysed by phosphonopyruvate decarboxylase: aepY (KGD83_08790).
- dTDP-3,4-dioxo-2,6-dideoxy-D-glucose <=> dTDP-4-oxo-2,6-dideoxy-D-allose. dTDP-3,4-dioxo-2,6-dideoxy-D-glucose + NADPH + H+ <=> dTDP-4-oxo-2,6-dideoxy-D-allose + NADP+ (R11051, EC 1.1.1.-). Catalysed by NDP-hexose C3-ketoreductase / dTDP-4-oxo-2-deoxy-alpha-D-pentos-2-ene 2,3-reductase: KGD83_01570.
- dTDP-3,4-dioxo-2,6-dideoxy-D-glucose <=> dTDP-3-amino-2,3,6-trideoxy-4-keto-D-glucose. dTDP-3,4-dioxo-2,6-dideoxy-D-glucose + L-Glutamate <=> dTDP-3-amino-2,3,6-trideoxy-4-keto-D-glucose + 2-Oxoglutarate (R06631, EC 2.6.1.-). Catalysed by dTDP-3-amino-2,3,6-trideoxy-4-keto-D-glucose/dTDP-3-amino-3,4,6-trideoxy-alpha-D-glucose/dTDP-2,6-dideoxy-D-kanosamine transaminase: KGD83_01610.
- 2-Hydroxy-5-methyl-1-naphthoate <=> 2,7-Dihydroxy-5-methyl-1-naphthoate. 2-Hydroxy-5-methyl-1-naphthoate + 2 Reduced ferredoxin + 2 H+ + Oxygen <=> 2,7-Dihydroxy-5-methyl-1-naphthoate + 2 Oxidized ferredoxin + H2O (R10796, EC 1.14.15.31). Catalysed by 2-hydroxy-5-methyl-1-naphthoate 7-hydroxylase: KGD83_02370, KGD83_11810, KGD83_11820.
- dTDP-3-oxo-2,6-dideoxy-D-glucose <=> dTDP-2,6-dideoxy-D-kanosamine (R08928). Catalysed by dTDP-3-amino-2,3,6-trideoxy-4-keto-D-glucose/dTDP-3-amino-3,4,6-trideoxy-alpha-D-glucose/dTDP-2,6-dideoxy-D-kanosamine transaminase: KGD83_01610.
- delta-Carotene <=> alpha-Carotene (R06962, EC 5.5.1.19). Catalysed by lycopene beta-cyclase: KGD83_07350.
- Fe-coproporphyrin III <=> Heme. Fe-coproporphyrin III + 2 Hydrogen peroxide <=> Heme + 2 CO2 + 4 H2O (R11522, EC 1.3.98.5). Catalysed by hydrogen peroxide-dependent heme synthase: KGD83_11435.
- L-Arogenate <=> L-Phenylalanine. L-Arogenate <=> L-Phenylalanine + H2O + CO2 (R00691, EC 4.2.1.51). Catalysed by prephenate dehydratase: pheA.
- O-Acetyl-L-serine + Hydrogen sulfide <=> L-Cysteine. O-Acetyl-L-serine + Hydrogen sulfide <=> L-Cysteine + Acetate (R00897, EC 2.5.1.47). Catalysed by cysteine synthase: KGD83_08570, KGD83_12340, KGD83_13315.
- Cadaverine => N-Hydroxycadaverine. Cadaverine + FADH2 + Oxygen <=> N-Hydroxycadaverine + FAD + H2O (R13598, EC 1.14.13.-). Catalysed by putrescine/cadaverine/1,3-diaminopropane N-hydroxylase: KGD83_20265.
- Acyl-carrier protein + Malonyl-CoA <=> Malonyl-[acyl-carrier protein]. Malonyl-CoA + Acyl-carrier protein <=> CoA + Malonyl-[acyl-carrier protein] (R01626, EC 2.3.1.39). Catalysed by [acyl-carrier-protein] S-malonyltransferase: KGD83_10855.
- Ultra-long-chain mono-unsaturated trans-2-enoyl-[acyl-carrier protein] <=> Ultra-long-chain mono-unsaturated acyl-[acyl-carrier protein]. Ultra-long-chain mono-unsaturated acyl-[acyl-carrier protein] + NAD+ <=> Ultra-long-chain mono-unsaturated trans-2-enoyl-[acyl-carrier protein] + NADH + H+ (R13269, EC 1.3.1.118). Catalysed by meromycolic acid enoyl-[acyl-carrier protein] reductase: fabI (KGD83_04570), fabI (KGD83_11675).
- Ultra-long-chain di-unsaturated trans-2-enoyl-[acyl-carrier protein] <=> Ultra-long-chain di-unsaturated acyl-[acyl-carrier protein]. Ultra-long-chain di-unsaturated acyl-[acyl-carrier protein] + NAD+ <=> Ultra-long-chain di-unsaturated trans-2-enoyl-[acyl-carrier protein] + NADH + H+ (R13273, EC 1.3.1.118). Catalysed by meromycolic acid enoyl-[acyl-carrier protein] reductase: fabI.
- Propanoyl-CoA + Malonyl-CoA <=> 3,5,7,9,11,13,15,17,19-Nonaoxo-henicosanoyl-[acp]. Propanoyl-CoA + 9 Malonyl-CoA + Acyl-carrier protein <=> 3,5,7,9,11,13,15,17,19-Nonaoxo-henicosanoyl-[acp] + 9 CO2 + 9 CoA (R06644, EC 2.3.1.-). Catalysed by minimal PKS chain-length factor (CLF/KS beta): KGD83_03910.
- Acetyl-CoA <=> Malonyl-CoA. ATP + Acetyl-CoA + HCO3- <=> ADP + Orthophosphate + Malonyl-CoA (R00742, EC 6.4.1.2). Catalysed by acetyl-CoA/propionyl-CoA/long-chain acyl-CoA carboxylase, biotin carboxylase, biotin carboxyl carrier protein: KGD83_05515.
- Pantetheine 4'-phosphate <=> Pantetheine. Pantetheine 4'-phosphate + H2O <=> Pantetheine + Orthophosphate (R10748, EC 3.1.3.110). Catalysed by 4'-phosphopantetheine phosphatase: KGD83_06575.
- Acetaldehyde <=> Acetate. Acetaldehyde + NAD+ + H2O <=> Acetate + NADH + H+ (R00710, EC 1.2.1.3). Catalysed by aldehyde dehydrogenase (NAD+): KGD83_08020, KGD83_09375, KGD83_15920.
- Acetate <=> Acetyl-CoA. ATP + Acetate + CoA <=> AMP + Diphosphate + Acetyl-CoA (R00235, EC 6.2.1.1). Catalysed by acetyl-CoA synthetase: acs (KGD83_00040), KGD83_14550, KGD83_19375, KGD83_23640.
- Propanoyl-CoA + Acetyl-CoA <=> 2-Methylacetoacetyl-CoA. Propanoyl-CoA + Acetyl-CoA <=> CoA + 2-Methylacetoacetyl-CoA (R00927, EC 2.3.1.16). Catalysed by acetyl-CoA acyltransferase: KGD83_11395.
- cis-beta-D-Glucosyl-2-hydroxycinnamate <=> cis-2-Hydroxycinnamate. cis-beta-D-Glucosyl-2-hydroxycinnamate + H2O <=> cis-2-Hydroxycinnamate + D-Glucose (R04998, EC 3.2.1.21). Catalysed by beta-glucosidase: KGD83_20445, KGD83_27390; beta-glucosidase: KGD83_09490, KGD83_12985, KGD83_21565.
- Acetaldehyde <=> Acetate. Acetaldehyde + NADP+ + H2O <=> Acetate + NADPH + H+ (R00711, EC 1.2.1.-). Catalysed by aldehyde dehydrogenase: KGD83_27290.
- Malonyl-CoA <=> Dodecanoyl-[acyl-carrier protein]. Malonyl-CoA + Acetyl-CoA <=> Dodecanoyl-[acyl-carrier protein] (R11671). Catalysed by 3-oxoacyl-[acyl-carrier protein] reductase: KGD83_01850, KGD83_02130, KGD83_11670, KGD83_12520, KGD83_14465, KGD83_15605, fabG (KGD83_15975), KGD83_16390, KGD83_22880, fabG (KGD83_23170); [acyl-carrier-protein] S-malonyltransferase: KGD83_10855.
- L-Aspartate <=> Oxaloacetate. L-Aspartate + 2-Oxoglutarate <=> Oxaloacetate + L-Glutamate (R00355, EC 2.6.1.1). Catalysed by aspartate aminotransferase: KGD83_22705, KGD83_26205.
- Phosphoenolpyruvate + Glycerone <=> Pyruvate + Glycerone phosphate (R01012, EC 2.7.1.121). Catalysed by phosphoenolpyruvate---glycerone phosphotransferase subunit DhaK: dhaK (KGD83_13250).
- Glycerone phosphate <=> sn-Glycerol 1-phosphate. sn-Glycerol 1-phosphate + NAD+ <=> Glycerone phosphate + NADH + H+ (R05679, EC 1.1.1.261). Catalysed by glycerol-1-phosphate dehydrogenase [NAD(P)+]: KGD83_05885.
- Glycerone phosphate <=> sn-Glycerol 1-phosphate. sn-Glycerol 1-phosphate + NADP+ <=> Glycerone phosphate + NADPH + H+ (R05680, EC 1.1.1.261). Catalysed by glycerol-1-phosphate dehydrogenase [NAD(P)+]: KGD83_05885.
- Pyruvate <=> Phosphoenolpyruvate. ATP + Pyruvate <=> ADP + Phosphoenolpyruvate (R00200, EC 2.7.1.40). Catalysed by pyruvate kinase: pyk (KGD83_09780).
- Pyruvate <=> Acetyl-CoA. Pyruvate + CoA + NAD+ <=> Acetyl-CoA + CO2 + NADH + H+ (R00209, EC 1.2.1.104). Catalysed by pyruvate dehydrogenase E1 component subunit alpha: pdhA (KGD83_01130); pyruvate dehydrogenase E1 component subunit beta: KGD83_01125; dihydrolipoyl dehydrogenase: lpdA; pyruvate dehydrogenase E2 component (dihydrolipoyllysine-residue acetyltransferase): KGD83_01120, sucB (KGD83_20890).
- Pyruvate <=> Acetyl-CoA. 2 Reduced ferredoxin + Acetyl-CoA + CO2 + 2 H+ <=> 2 Oxidized ferredoxin + Pyruvate + CoA (R01196, EC 1.2.7.11). Catalysed by 2-oxoglutarate/2-oxoacid ferredoxin oxidoreductase subunit alpha: KGD83_26310; 2-oxoglutarate/2-oxoacid ferredoxin oxidoreductase subunit beta: KGD83_26315.
- Oxaloacetate <=> Phosphoenolpyruvate. GTP + Oxaloacetate <=> GDP + Phosphoenolpyruvate + CO2 (R00431, EC 4.1.1.32). Catalysed by phosphoenolpyruvate carboxykinase (GTP): KGD83_04530.
- Oxaloacetate <=> Phosphoenolpyruvate. ITP + Oxaloacetate <=> IDP + Phosphoenolpyruvate + CO2 (R00726, EC 4.1.1.32). Catalysed by phosphoenolpyruvate carboxykinase (GTP): KGD83_04530.
- L-Tyrosine <=> 3-(4-Hydroxyphenyl)pyruvate. L-Tyrosine + 2-Oxoglutarate <=> 3-(4-Hydroxyphenyl)pyruvate + L-Glutamate (R00734, EC 2.6.1.1, 2.6.1.9). Catalysed by aspartate aminotransferase: KGD83_22705, KGD83_26205; histidinol-phosphate aminotransferase: hisC, KGD83_07905, KGD83_09635.
- all-trans-Neurosporene <=> beta-Zeacarotene (R04801, EC 5.5.1.19). Catalysed by lycopene beta-cyclase: KGD83_07350.
- Isopentenyl diphosphate + Geranyl diphosphate <=> 2-cis,6-trans-Farnesyl diphosphate. Geranyl diphosphate + Isopentenyl diphosphate <=> 2-cis,6-trans-Farnesyl diphosphate + Diphosphate (R08528, EC 2.5.1.68). Catalysed by short-chain Z-isoprenyl diphosphate synthase: KGD83_25300.
- 2-cis,6-trans-Farnesyl diphosphate <=> trans,polycis-Polyprenyl diphosphate. 2-cis,6-trans-Farnesyl diphosphate + n Isopentenyl diphosphate <=> n Diphosphate + trans,polycis-Polyprenyl diphosphate (R09731, EC 2.5.1.88). Catalysed by trans,polycis-polyprenyl diphosphate synthase: KGD83_22070.
- Dimethylallyl diphosphate <=> tRNA containing 6-isopentenyladenosine. Dimethylallyl diphosphate + tRNA adenine <=> Diphosphate + tRNA containing 6-isopentenyladenosine (R01122, EC 2.5.1.75). Catalysed by tRNA dimethylallyltransferase: miaA (KGD83_22335).
- Dimethylallyl diphosphate <=> 1-Hydroxy-2-methyl-2-butenyl 4-diphosphate. Dimethylallyl diphosphate + 2 Oxidized ferredoxin + H2O <=> 1-Hydroxy-2-methyl-2-butenyl 4-diphosphate + 2 Reduced ferredoxin + 2 H+ (R08210, EC 1.17.7.4). Catalysed by 4-hydroxy-3-methylbut-2-en-1-yl diphosphate reductase: KGD83_25220.
- Menaquinone <=> Menaquinol. Menaquinone + H+ + NADH <=> Menaquinol + NAD+ (R02964, EC 1.6.5.2). Catalysed by NAD(P)H dehydrogenase (quinone): KGD83_10055.
- 6-Amino-6-deoxyfutalosine <=> Futalosine. 6-Amino-6-deoxyfutalosine + H2O <=> Futalosine + Ammonia (R10695, EC 3.5.4.40). Catalysed by aminodeoxyfutalosine deaminase: KGD83_28300.
- (1R,6R)-1,4,5,5a,6,9-Hexahydrophenazine-1,6-dicarboxylate <=> (1R,10aS)-1,4,10,10a-Tetrahydrophenazine-1,6-dicarboxylate. (1R,6R)-1,4,5,5a,6,9-Hexahydrophenazine-1,6-dicarboxylate + Oxygen <=> (1R,10aS)-1,4,10,10a-Tetrahydrophenazine-1,6-dicarboxylate + Hydrogen peroxide (R11489, EC 1.10.3.16). Catalysed by dihydrophenazinedicarboxylate synthase: phzG.
- (1R,10aS)-1,4,10,10a-Tetrahydrophenazine-1,6-dicarboxylate <=> (5aS)-5,5a-Dihydrophenazine-1,6-dicarboxylate. (1R,10aS)-1,4,10,10a-Tetrahydrophenazine-1,6-dicarboxylate + Oxygen <=> (5aS)-5,5a-Dihydrophenazine-1,6-dicarboxylate + Hydrogen peroxide (R11490, EC 1.10.3.16). Catalysed by dihydrophenazinedicarboxylate synthase: phzG.
- Phenazine-1-carboxylate <=> 1-Hydroxyphenazine. Phenazine-1-carboxylate + NADH + Oxygen + H+ <=> 1-Hydroxyphenazine + NAD+ + CO2 + H2O (R11578, EC 1.14.13.218). Catalysed by 5-methylphenazine-1-carboxylate 1-monooxygenase: KGD83_26685.
- 2,3-Dihydroxybenzoate <=> Enterochelin. 6 ATP + 3 2,3-Dihydroxybenzoate + 3 L-Serine <=> Enterochelin + 6 AMP + 6 Diphosphate (R07644, EC 6.3.2.14). Catalysed by 2,3-dihydroxybenzoate---[aryl-carrier protein] ligase: KGD83_20630.
- Isochorismate <=> Salicylate. Isochorismate <=> Salicylate + Pyruvate (R06602, EC 4.2.99.21). Catalysed by salicylate synthetase: KGD83_20640; isochorismate pyruvate lyase: KGD83_21020.
- Phylloquinol <=> Phylloquinone. Phylloquinone + NADH + H+ <=> Phylloquinol + NAD+ (R03816, EC 1.6.5.2). Catalysed by NAD(P)H dehydrogenase (quinone): KGD83_10055.
- 2-Oxoglutarate <=> Succinyl-CoA. 2 Reduced ferredoxin + Succinyl-CoA + CO2 + 2 H+ <=> 2 Oxidized ferredoxin + 2-Oxoglutarate + CoA (R01197, EC 1.2.7.11, 1.2.7.3). Catalysed by 2-oxoglutarate/2-oxoacid ferredoxin oxidoreductase subunit alpha: KGD83_26310; 2-oxoglutarate/2-oxoacid ferredoxin oxidoreductase subunit beta: KGD83_26315.
- 2-Oxoglutarate <=> Succinyl-CoA. 2-Oxoglutarate + CoA + NAD+ <=> Succinyl-CoA + CO2 + NADH + H+ (R08549, EC 1.2.1.105). Catalysed by dihydrolipoyl dehydrogenase: lpdA; multifunctional 2-oxoglutarate metabolism enzyme: KGD83_06805.
- L-Glutamate <=> 2-Oxoglutarate. 2 L-Glutamate + NADP+ <=> L-Glutamine + 2-Oxoglutarate + NADPH + H+ (R00114, EC 1.4.1.13). Catalysed by glutamate synthase (NADPH) large chain: gltB (KGD83_09760); glutamate synthase (NADPH) small chain: KGD83_09765.
- L-Glutamate <=> L-Glutamyl 5-phosphate. ATP + L-Glutamate <=> ADP + L-Glutamyl 5-phosphate (R00239, EC 2.7.2.11). Catalysed by glutamate 5-kinase: KGD83_08195.
- L-Glutamate <=> N-Acetyl-L-glutamate. Acetyl-CoA + L-Glutamate <=> CoA + N-Acetyl-L-glutamate (R00259, EC 2.3.1.1). Catalysed by amino-acid N-acetyltransferase: KGD83_26850; glutamate N-acetyltransferase / amino-acid N-acetyltransferase: argJ (KGD83_04195), KGD83_10280; N-acetylglutamate synthase: KGD83_08555.
- N-Acetyl-L-glutamate <=> N-Acetyl-L-glutamate 5-phosphate. ATP + N-Acetyl-L-glutamate <=> ADP + N-Acetyl-L-glutamate 5-phosphate (R02649, EC 2.7.2.8). Catalysed by acetylglutamate kinase: argB (KGD83_10285).
- L-Glutamate + L-Aspartate 4-semialdehyde <=> 2-Oxoglutarate + L-2,4-Diaminobutanoate (R06977, EC 2.6.1.76). Catalysed by diaminobutyrate-2-oxoglutarate transaminase: ectB (KGD83_25665).
- Links L-2,4-Diaminobutanoate and 1,3-Diaminopropane. L-2,4-Diaminobutanoate <=> 1,3-Diaminopropane + CO2 (R07650, EC 4.1.1.86). Catalysed by L-2,4-diaminobutyrate decarboxylase: KGD83_20260.
- Uroporphyrinogen I <=> Coproporphyrinogen I. Uroporphyrinogen I <=> Coproporphyrinogen I + 4 CO2 (R04972, EC 4.1.1.37). Catalysed by uroporphyrinogen decarboxylase: hemE.
- Coproporphyrinogen III <=> Coproporphyrin III. Coproporphyrinogen III + 3 Oxygen <=> Coproporphyrin III + 3 Hydrogen peroxide (R04178, EC 1.3.3.15). Catalysed by protoporphyrinogen/coproporphyrinogen III oxidase: hemG, KGD83_18565.
- Protoporphyrin <=> Magnesium protoporphyrin. ATP + Protoporphyrin + Magnesium cation + H2O <=> ADP + Orthophosphate + Magnesium protoporphyrin + 2 H+ (R03877, EC 6.6.1.1). Catalysed by magnesium chelatase subunit D: KGD83_17740; magnesium chelatase subunit I: KGD83_25355.
- Heme <=> Heme O. Heme + H2O + trans,trans-Farnesyl diphosphate <=> Heme O + Diphosphate (R07411, EC 2.5.1.141). Catalysed by heme o synthase: KGD83_10735.
- Heme O <=> Heme A. Heme O + H2O + 2 Acceptor <=> Heme A + 2 Reduced acceptor (R07412, EC 1.17.99.9). Catalysed by heme a synthase: KGD83_10745.
- Heme <=> Biliverdin. Heme + 6 Reduced ferredoxin + 3 Oxygen + 6 H+ <=> Biliverdin + Fe2+ + CO + 6 Oxidized ferredoxin + 3 H2O (R11579, EC 1.14.15.20). Catalysed by heme oxygenase (biliverdin-producing, ferredoxin): KGD83_23575.
- 3-Phospho-D-glycerate <=> 3-Phospho-D-glyceroyl phosphate. ATP + 3-Phospho-D-glycerate <=> ADP + 3-Phospho-D-glyceroyl phosphate (R01512, EC 2.7.2.3). Catalysed by phosphoglycerate kinase: KGD83_10545.
- 3-Phospho-D-glycerate <=> 3-Phosphonooxypyruvate. 3-Phospho-D-glycerate + NAD+ <=> 3-Phosphonooxypyruvate + NADH + H+ (R01513, EC 1.1.1.95). Catalysed by D-3-phosphoglycerate dehydrogenase / 2-oxoglutarate reductase: serA (KGD83_24970).
- L-Serine <=> Pyruvate. L-Serine <=> Pyruvate + Ammonia (R00220, EC 4.3.1.17, 4.3.1.19). Catalysed by L-serine dehydratase: KGD83_23670; threonine dehydratase: KGD83_16880.
- L-Serine <=> O-Phospho-L-serine. O-Phospho-L-serine + H2O <=> L-Serine + Orthophosphate (R00582, EC 3.1.3.3). Catalysed by phosphoserine phosphatase: serB (KGD83_28355).
- O-Phospho-L-serine <=> 3-Phosphonooxypyruvate. O-Phospho-L-serine + 2-Oxoglutarate <=> 3-Phosphonooxypyruvate + L-Glutamate (R04173, EC 2.6.1.52). Catalysed by phosphoserine aminotransferase: KGD83_04395.
- L-Serine <=> L-Cysteine. L-Serine + Hydrogen sulfide <=> L-Cysteine + H2O (R00891, EC 4.2.1.22). Catalysed by cystathionine beta-synthase: KGD83_25390.
- L-Serine <=> L-Cystathionine. L-Serine + L-Homocysteine <=> L-Cystathionine + H2O (R01290, EC 4.2.1.22). Catalysed by cystathionine beta-synthase: KGD83_25390.
- L-Cystathionine <=> L-Cysteine. L-Cystathionine + H2O <=> L-Cysteine + Ammonia + 2-Oxobutanoate (R01001, EC 4.4.1.1). Catalysed by cystathionine gamma-lyase: KGD83_24870.
- L-Homocysteine <=> L-Methionine. 5-Methyltetrahydrofolate + L-Homocysteine <=> Tetrahydrofolate + L-Methionine (R00946, EC 2.1.1.13). Catalysed by 5-methyltetrahydrofolate--homocysteine methyltransferase: metH (KGD83_18100).
- 2-(2'-Methylthio)ethylmalic acid <=> 3-(2'-Methylthio)ethylmalic acid (R08620, EC 4.2.1.170). Catalysed by 3-isopropylmalate/(R)-2-methylmalate dehydratase large subunit: leuC.
- 2-Oxo-5-methylthiopentanoic acid <=> Homomethionine. 2-Oxo-5-methylthiopentanoic acid + L-Amino acid <=> Homomethionine + 2-Oxo acid (R08622, EC 2.6.1.-). Catalysed by branched-chain amino acid aminotransferase: KGD83_09250, KGD83_15215, KGD83_24960.
- L-Homocysteine <=> L-Methionine. 5-Methyltetrahydropteroyltri-L-glutamate + L-Homocysteine <=> Tetrahydropteroyltri-L-glutamate + L-Methionine (R04405, EC 2.1.1.14). Catalysed by 5-methyltetrahydropteroyltriglutamate--homocysteine methyltransferase: metE (KGD83_21595).
- L-Homocysteine <=> L-Methionine. S-Methyl-L-methionine + L-Homocysteine <=> 2 L-Methionine (R11063, EC 2.1.1.10). Catalysed by homocysteine S-methyltransferase: mmuM (KGD83_21170).
- D-Glycerate <=> 2-Phospho-D-glycerate. D-Glycerate + ATP <=> 2-Phospho-D-glycerate + ADP (R08572, EC 2.7.1.165). Catalysed by glycerate 2-kinase: KGD83_20820.
- 2-Phospho-D-glycerate <=> Phosphoenolpyruvate. 2-Phospho-D-glycerate <=> Phosphoenolpyruvate + H2O (R00658, EC 4.2.1.11). Catalysed by enolase 1/2/3: eno (KGD83_25465).
- 2-Phospho-D-glycerate <=> 3-Phospho-D-glycerate (R01518, EC 5.4.2.11, 5.4.2.12). Catalysed by 2,3-bisphosphoglycerate-dependent phosphoglycerate mutase: KGD83_03320; 2,3-bisphosphoglycerate-independent phosphoglycerate mutase: gpmI (KGD83_08785).
- Ammonia <=> L-Glutamine. L-Glutamine + H2O <=> L-Glutamate + Ammonia (R00256, EC 3.5.1.2, 6.3.5.5). Catalysed by glutaminase: KGD83_02925; carbamoyl-phosphate synthase large subunit: KGD83_08655, carB; carbamoyl-phosphate synthase small subunit: carA; phosphoribosylformylglycinamidine synthase subunit PurQ / glutaminase: purQ (KGD83_27975).
